NAD metabolism in Helicobacter pylori GAM270ASi
Subsystem of AGORA2 Helicobacter pylori GAM270ASi, a genome-scale metabolic model of Helicobacter pylori GAM270ASi, version 2.01. It holds 16 reactions and 11 genes.
Reactions are grouped by the subsystem they have in other AGORA2 strains.

1. NAD diphosphatase, EC 3.6.1.22, 3.6.1.9
   H2O + NAD+ => AMP + 2 H+ + NMN  (cytoplasm)
   Genes: WP_001960616.1

2. nicotinamide-nucleotide adenylyltransferase, EC 2.7.7.1, 2.7.7.18
   ATP + H+ + NMN => NAD+ + Diphosphate  (cytoplasm)
   Genes: HMPREF1423_RS05990
   Rhea 21363; KEGG R00137; MetaNetX MNXR95841

3. NMN phosphatase, EC 3.1.3.2
   ADP + H+ + NMN => ATP + N-Ribosylnicotinamide  (cytoplasm)
   Genes: HMPREF1423_RS06695
   MetaNetX MNXR4644

4. Purine-Nucleoside Phosphorylase, EC 2.4.2.-, 2.4.2.1
   phosphate + N-Ribosylnicotinamide <=> H+ + Nicotinamide + alpha-D-Ribose 1-phosphate  (cytoplasm)
   Genes: HMPREF1423_RS03535 or WP_001918107.1
   KEGG R02294; MetaNetX MNXR103048

5. nicotinamidase, EC 3.5.1.19
   H2O + Nicotinamide => Nicotinate + Ammonium  (cytoplasm)
   MetaNetX MNXR83458

6. NAPRTase, EC 2.4.2.11
   H+ + Nicotinate + 5-Phospho-alpha-D-ribose 1-diphosphate => Nicotinate D-ribonucleotide + Diphosphate  (cytoplasm)
   MetaNetX MNXR101910

7. Nicotinate-Nucleotide Adenylyltransferase, EC 2.7.7.1, 2.7.7.18
   ATP + H+ + Nicotinate D-ribonucleotide => Deamino-NAD+ + Diphosphate  (cytoplasm)
   Genes: 1159051.3.941_4.peg
   Rhea 22863; KEGG R03005; MetaNetX MNXR101978

8. NAD synthase (nh3), EC 6.3.1.5, 6.3.5.1
   ATP + Deamino-NAD+ + Ammonium => AMP + H+ + NAD+ + Diphosphate  (cytoplasm)
   Genes: 1159051.3.1049.peg
   Rhea 21191; KEGG R00189; MetaNetX MNXR101897

9. Deamino-NAD+ Nucleotidohydrolase, EC 3.6.1.9
   Deamino-NAD+ + H2O <=> AMP + 2 H+ + Nicotinate D-ribonucleotide  (cytoplasm)
   Genes: WP_001960616.1

10. Nicotinate-nucleotide dimethylbenzimidazole phosphoribosyltransferase, EC 2.4.2.21
   5,6-Dimethylbenzimidazole + Nicotinate D-ribonucleotide => N1-(5-Phospho-alpha-D-ribosyl)-5,6-dimethylbenzimidazole + H+ + Nicotinate  (cytoplasm)
   MetaNetX MNXR3837

11. nucleotide phosphatase, EC 2.4.2.1
   H+ + Nicotinate + alpha-D-Ribose 1-phosphate <=> Nicotinate D-ribonucleoside + phosphate  (cytoplasm)
   Genes: HMPREF1423_RS03535 or WP_001918107.1
   MetaNetX MNXR3856

12. Nicotinate D-Ribonucleotide Phosphohydrolase, EC 3.1.3.-, 3.1.3.5
   H2O + Nicotinate D-ribonucleotide => Nicotinate D-ribonucleoside + phosphate  (cytoplasm)
   Genes: WP_001959661.1
   Rhea 30938; KEGG R03346; MetaNetX MNXR102027

13. NAD Kinase, EC 2.7.1.23
   ATP + NAD+ => ADP + H+ + NADP+  (cytoplasm)
   Genes: HMPREF1423_RS03720
   Rhea 18632; KEGG R00104; MetaNetX MNXR101882

14. NAD kinase (dTTP), EC 2.7.1.23
   dTTP + NAD+ => dTDP + H+ + NADP+  (cytoplasm)
   Genes: HMPREF1423_RS03720
   MetaNetX MNXR94325

15. quinolinate synthase, EC 4.1.99.-
   Dihydroxyacetone phosphate + Iminoaspartate => 2 H2O + phosphate + quinolinate(2-)  (cytoplasm)
   Genes: 1159051.3.189.peg
   MetaNetX MNXR84092

16. Nicotinate-Nucleotide Diphosphorylase (Carboxylating), EC 2.4.2.19
   2 H+ + 5-Phospho-alpha-D-ribose 1-diphosphate + quinolinate(2-) => CO2 + Nicotinate D-ribonucleotide + Diphosphate  (cytoplasm)
   Genes: 1159051.3.190.peg
   Rhea 12736; KEGG R03348; MetaNetX MNXR101980